A KEGG organism pathway
Organism: Streptomyces sp. CB09001
Derived from the reference map by orthology, which does not show that the pathway is active here.
Only part of this genome's gene assignments is listed here.

[Reaction sequence 1 (genes listed for only part of it)]
Step 1: Glycine + Lipoylprotein => [Protein]-S8-aminomethyldihydrolipoyllysine + CO2. Reaction R03425.
Step 2: [Protein]-S8-aminomethyldihydrolipoyllysine + Tetrahydrofolate <=> Dihydrolipoylprotein + 5,10-Methylenetetrahydrofolate + Ammonia (R04125, EC 2.1.2.10). Catalysed by glycine cleavage system T protein (aminomethyltransferase): gcvT (C4J65_24405).
Step 3: Dihydrolipoylprotein => Lipoylprotein. Dihydrolipoylprotein + NAD+ <=> Lipoylprotein + NADH + H+ (R03815, EC 1.8.1.4). Catalysed by dihydrolipoyl dehydrogenase: lpdA (C4J65_07770).
Step 4: From the substrate of step 2: Glycine + Tetrahydrofolate => Ammonia + 5,10-Methylenetetrahydrofolate. Glycine + Tetrahydrofolate + NAD+ <=> 5,10-Methylenetetrahydrofolate + Ammonia + CO2 + NADH + H+ (R01221, EC 1.4.1.27). Catalysed by dihydrolipoyl dehydrogenase: lpdA; glycine cleavage system T protein (aminomethyltransferase): gcvT.

[Further reactions]
Fumarate <=> (S)-Malate. (S)-Malate <=> Fumarate + H2O (R01082, EC 4.2.1.2). Catalysed by fumarate hydratase, class II: aspA (C4J65_22295).
Phosphoenolpyruvate => Pyruvate. ATP + Pyruvate <=> ADP + Phosphoenolpyruvate (R00200, EC 2.7.1.40). Catalysed by pyruvate kinase: pyk (C4J65_06930), pyk (C4J65_24150).
O-Phospho-L-serine => L-Serine. O-Phospho-L-serine + H2O <=> L-Serine + Orthophosphate (R00582, EC 3.1.3.3). Catalysed by phosphoserine phosphatase: serB (C4J65_05885).
Pyruvate => Acetyl-CoA. Pyruvate + CoA + NAD+ <=> Acetyl-CoA + CO2 + NADH + H+ (R00209, EC 1.2.1.104). Catalysed by dihydrolipoyl dehydrogenase: lpdA.
2-Oxoglutarate => Succinyl-CoA. 2-Oxoglutarate + CoA + NAD+ <=> Succinyl-CoA + CO2 + NADH + H+ (R08549, EC 1.2.1.105). Catalysed by dihydrolipoyl dehydrogenase: lpdA.

Name of this pathway: Carbon metabolism - Streptomyces sp. CB09001
KEGG pathway stcb01200
Class: Pathway map
